Riboflavin metabolism in Idiomarina loihiensis L2TR
Subsystem of Idiomarina loihiensis L2TR (ModelSEED/ProjectNotebooks), a genome-scale metabolic model of Idiomarina loihiensis L2TR. It holds 9 reactions and 7 genes.
The model file names no subsystems; reactions are grouped by the subsystem or pathway that their identifiers have in BiGG, VMH, KEGG or MetaCyc, so a group may be only a fragment of its pathway.

- 3 H2O + GTP → PPi + 2,5-Diamino-6-(5'-phosphoribosylamino)-4-pyrimidineone + H+ + Formate in the cytosol. GTP 7,8-8,9-dihydrolase (pyrophosphate-forming) (EC 3.5.4.25), encoded by peg_1821.
- H2O + 2,5-Diamino-6-(5'-phosphoribosylamino)-4-pyrimidineone + H+ → NH3 + 5-Amino-6--5-phosphoribosylaminouracil in the cytosol. 2,5-Diamino-6-hydroxy-4-(5-phosphoribosylamino)-pyrimidine (EC 3.5.4.26), encoded by peg_102 or peg_1822.
- NADP + 5-Amino-6--5-phosphoribitylaminouracil ⇌ NADPH + 5-Amino-6--5-phosphoribosylaminouracil + H+ in the cytosol. 5-amino-6-(5-phosphoribitylamino)uracil:NADP+ 1'-oxidoreductase (EC 1.1.1.193), encoded by peg_1822.
- H2O + 5-Amino-6--5-phosphoribitylaminouracil → Phosphate + 4--1-D-Ribitylamino-5-aminouracil + H+ in the cytosol. pyrimidine phosphatase (EC 3.1.3.-, 3.1.3.104), encoded by GAP.
- 3-4-dihydroxy-2-butanone4-phosphate + 4--1-D-Ribitylamino-5-aminouracil ⇌ 2 H2O + 6-7-Dimethyl-8--1-D-ribityllumazine + Phosphate + H+ in the cytosol. 6,7-Dimethyl-8-(1-D-ribityl)lumazine:6,7-dimethyl-8-(1-D-ribityl) (EC 2.5.1.78), encoded by peg_2129.
- 2 6-7-Dimethyl-8--1-D-ribityllumazine → 4--1-D-Ribitylamino-5-aminouracil + Riboflavin in the cytosol. 6,7-Dimethyl-8-(1-D-ribityl)lumazine:6,7-dimethyl-8-(1-D-ribityl) (EC 2.5.1.9), encoded by peg_1721.
- ATP + Riboflavin ⇌ FMN + ADP in the cytosol. ATP:riboflavin 5'-phosphotransferase (EC 2.7.1.26), encoded by peg_1168.
- FMN + ATP → FAD + PPi in the cytosol. ATP:FMN adenylyltransferase (EC 2.7.7.2), encoded by peg_1168.
- D-Ribulose5-phosphate → 3-4-dihydroxy-2-butanone4-phosphate + H+ + Formate in the cytosol. 3,4-Dihydroxy-2-butanone 4-phosphate synthase (EC 4.1.99.12), encoded by peg_1821.

Genes: peg_1821, peg_1168, GAP, peg_2129, peg_1822, peg_102, peg_1721